Reactions with no subsystem in Roseobacter denitrificans OCh 114 (part 2 of 2)
Subsystem of KBase model GCF_000014045.1, a genome-scale metabolic model of Roseobacter denitrificans OCh 114. It holds 200 reactions and 187 genes.

reaction | equation | compartment | EC | gene rule | PMID
6-methyl-3-oxo-octanoyl-ACP:NADP+ oxidoreductase | NADPH + H+ + 6-methyl-3-oxo-octanoyl-ACP ⇌ NADP + 6-methyl-3-hydroxy-octanoyl-ACP | cytosol | 1.1.1.0 | RD1_RS02335 and RD1_RS13965 | -
6-methyl-3-hydroxy-octanoyl-ACP hydro-lyase | 6-methyl-3-hydroxy-octanoyl-ACP → H2O + 6-methyl-trans-oct-2-enoyl-ACP | cytosol | 4.2.1.0 | - | -
6-methyl-trans-oct-2-enoyl-ACP:NAD+ oxidoreductase (A-specific) | NADH + H+ + 6-methyl-trans-oct-2-enoyl-ACP → NAD + 6-methyl-octanoyl-ACP | cytosol | 1.3.1.0 | RD1_RS17975 and RD1_RS14685 | -
6-methyl-octanoyl-ACP:malonyl-[acyl-carrier-protein] C-acyltransferase (decarboxylating) | Malonyl-acyl-carrierprotein- + 6-methyl-octanoyl-ACP → CO2 + ACP + 8-methyl-3-oxo-decanoyl-ACP | cytosol | 2.3.1.0 | RD1_RS16065 and RD1_RS13950 and RD1_RS14510 | -
8-methyl-3-oxo-decanoyl-ACP:NADP+ oxidoreductase | NADPH + H+ + 8-methyl-3-oxo-decanoyl-ACP ⇌ NADP + 8-methyl-3-hydroxy-decanoyl-ACP | cytosol | 1.1.1.0 | RD1_RS02335 and RD1_RS13965 | -
8-methyl-3-hydroxy-decanoyl-ACP hydro-lyase | 8-methyl-3-hydroxy-decanoyl-ACP → H2O + 8-methyl-trans-dec-2-enoyl-ACP | cytosol | 4.2.1.0 | - | -
8-methyl-trans-dec-2-enoyl-ACP:NAD+ oxidoreductase (A-specific) | NADH + H+ + 8-methyl-trans-dec-2-enoyl-ACP → NAD + 8-methyl-decanoyl-ACP | cytosol | 1.3.1.0 | RD1_RS17975 and RD1_RS14685 | -
8-methyl-decanoyl-ACP:malonyl-[acyl-carrier-protein] C-acyltransferase (decarboxylating) | Malonyl-acyl-carrierprotein- + 8-methyl-decanoyl-ACP → CO2 + ACP + 10-methyl-3-oxo-dodecanoyl-ACP | cytosol | 2.3.1.0 | RD1_RS16065 and RD1_RS13950 and RD1_RS14510 | -
10-methyl-3-oxo-dodecanoyl-ACP:NADP+ oxidoreductase | NADPH + H+ + 10-methyl-3-oxo-dodecanoyl-ACP ⇌ NADP + 10-methyl-3-hydroxy-dodecanoyl-ACP | cytosol | 1.1.1.0 | RD1_RS02335 and RD1_RS13965 | -
10-methyl-3-hydroxy-dodecanoyl-ACP hydro-lyase | 10-methyl-3-hydroxy-dodecanoyl-ACP → H2O + 10-methyl-trans-dodec-2-enoyl-ACP | cytosol | 4.2.1.0 | - | -
10-methyl-trans-dodec-2-enoyl-ACP:NAD+ oxidoreductase (A-specific) | NADH + H+ + 10-methyl-trans-dodec-2-enoyl-ACP → NAD + 10-methyl-dodecanoyl-ACP | cytosol | 1.3.1.0 | RD1_RS17975 and RD1_RS14685 | -
10-methyl-dodecanoyl-ACP:malonyl-[acyl-carrier-protein] C-acyltransferase (decarboxylating) | Malonyl-acyl-carrierprotein- + 10-methyl-dodecanoyl-ACP → CO2 + ACP + 12-methyl-3-oxo-tetra-decanoyl-ACP | cytosol | 2.3.1.0 | RD1_RS16065 and RD1_RS13950 and RD1_RS14510 | -
12-methyl-3-oxo-tetra-decanoyl-ACP:NADP+ oxidoreductase | NADPH + H+ + 12-methyl-3-oxo-tetra-decanoyl-ACP ⇌ NADP + 12-methyl-3-hydroxy-tetra-decanoyl-ACP | cytosol | 1.1.1.0 | RD1_RS02335 and RD1_RS13965 | -
12-methyl-3-hydroxy-tetra-decanoyl-ACP hydro-lyase | 12-methyl-3-hydroxy-tetra-decanoyl-ACP → H2O + 12-methyl-trans-tetra-dec-2-enoyl-ACP | cytosol | 4.2.1.0 | - | -
12-methyl-trans-tetra-dec-2-enoyl-ACP:NAD+ oxidoreductase (A-specific) | NADH + H+ + 12-methyl-trans-tetra-dec-2-enoyl-ACP → NAD + 12-methyl-tetra-decanoyl-ACP | cytosol | 1.3.1.0 | RD1_RS17975 and RD1_RS14685 | -
12-methyl-tetra-decanoyl-ACP:malonyl-[acyl-carrier-protein] C-acyltransferase (decarboxylating) | Malonyl-acyl-carrierprotein- + 12-methyl-tetra-decanoyl-ACP → CO2 + ACP + 14-methyl-3-oxo-hexa-decanoyl-ACP | cytosol | 2.3.1.0 | RD1_RS16065 and RD1_RS13950 and RD1_RS14510 | -
14-methyl-3-oxo-hexa-decanoyl-ACP:NADP+ oxidoreductase | NADPH + H+ + 14-methyl-3-oxo-hexa-decanoyl-ACP ⇌ NADP + 14-methyl-3-hydroxy-hexa-decanoyl-ACP | cytosol | 1.1.1.0 | RD1_RS02335 and RD1_RS13965 | -
14-methyl-3-hydroxy-hexa-decanoyl-ACP hydro-lyase | 14-methyl-3-hydroxy-hexa-decanoyl-ACP → H2O + 14-methyl-trans-hexa-dec-2-enoyl-ACP | cytosol | 4.2.1.0 | - | -
14-methyl-trans-hexa-dec-2-enoyl-ACP:NAD+ oxidoreductase (A-specific) | NADH + H+ + 14-methyl-trans-hexa-dec-2-enoyl-ACP → NAD + 14-methyl-hexa-decanoyl-ACP | cytosol | 1.3.1.0 | RD1_RS17975 and RD1_RS14685 | -
citrate hydroxymutase | Citrate ⇌ Isocitrate | cytosol | 4.2.1.3 | RD1_RS11775 | -
DNA replication | → DNA replication | cytosol | - | RD1_RS19625 and RD1_RS00980 and RD1_RS11980 and RD1_RS15485 and RD1_RS04825 and RD1_RS18605 and RD1_RS08905 and RD1_RS11870 and RD1_RS15945 and RD1_RS12520 and RD1_RS00960 and RD1_RS09525 and RD1_RS08270 and RD1_RS09635 and RD1_RS06440 and RD1_RS06125 and RD1_RS14540 and RD1_RS14535 and RD1_RS09845 and RD1_RS00965 | -
aminopeptidase | H2O + gly-asp-L ⇌ Glycine + L-Aspartate | cytosol | 3.4.13.18 | RD1_RS04375 or RD1_RS14330 or RD1_RS15275 or RD1_RS01465 | -
Gly-Phe aminopeptidase | H2O + Gly-Phe ⇌ Glycine + L-Phenylalanine | cytosol | 3.4.11.2 | RD1_RS04375 or RD1_RS14330 or RD1_RS15275 or RD1_RS01465 | -
aminopeptidase | H2O + L-alanylglycine ⇌ Glycine + L-Alanine | cytosol | 3.4.13.18 | RD1_RS04375 or RD1_RS14330 or RD1_RS15275 or RD1_RS01465 | -
Gly-Try aminopeptidase | H2O + Gly-Tyr ⇌ Glycine + L-Tyrosine | cytosol | 3.4.11.2 | RD1_RS04375 or RD1_RS14330 or RD1_RS15275 or RD1_RS01465 | -
aminopeptidase | H2O + Gly-Gln ⇌ Glycine + L-Glutamine | cytosol | 3.4.13.18 | RD1_RS04375 or RD1_RS14330 or RD1_RS15275 or RD1_RS01465 | -
Gly-Cys aminopeptidase | H2O + Gly-Cys ⇌ Glycine + L-Cysteine | cytosol | 3.4.11.2 | RD1_RS04375 or RD1_RS14330 or RD1_RS15275 or RD1_RS01465 | -
methionyl aminopeptidase | H2O + gly-glu-L ⇌ L-Glutamate + Glycine | cytosol | - | RD1_RS04375 or RD1_RS14330 or RD1_RS15275 or RD1_RS01465 | -
10-Formyltetrahydrofolate:L-glutamate ligase (ADP-forming) | ATP + L-Glutamate + 10-Formyltetrahydrofolate → ADP + Phosphate + H+ + 10-Formyl-THF-L-glutamate | cytosol | 6.3.2.12, 6.3.2.17 | RD1_RS01530 | -
methionyl aminopeptidase | H2O + ala-L-glu-L ⇌ L-Glutamate + L-Alanine | cytosol | - | RD1_RS04375 or RD1_RS14330 or RD1_RS15275 or RD1_RS01465 | -
4-Hydroxy-L-glutamate:2-oxoglutarate aminotransferase | 2-Oxoglutarate + 4-Hydroxy-L-glutamate ⇌ L-Glutamate + 4-Hydroxy-2-oxoglutarate | cytosol | 2.6.1.23 | RD1_RS08470 and RD1_RS00360 and RD1_RS04300 and RD1_RS17820 and RD1_RS14700 | -
gamma-glutamyltranspeptidase family protein | L-Glutamate + H+ + L-3-Cyanoalanine → H2O + CO2 + gamma-Glutamyl-3-aminopropiononitrile | cytosol | 2.3.2.2 | RD1_RS00125 and RD1_RS10060 and RD1_RS15785 | -
methionyl aminopeptidase | H2O + ala-L-Thr-L ⇌ L-Alanine + L-Threonine | cytosol | - | RD1_RS04375 or RD1_RS14330 or RD1_RS15275 or RD1_RS01465 | -
aminopeptidase | H2O + Ala-Gln ⇌ L-Alanine + L-Glutamine | cytosol | 3.4.13.18 | RD1_RS04375 or RD1_RS14330 or RD1_RS15275 or RD1_RS01465 | -
aminopeptidase | H2O + ala-L-asp-L ⇌ L-Alanine + L-Aspartate | cytosol | 3.4.13.18 | RD1_RS04375 or RD1_RS14330 or RD1_RS15275 or RD1_RS01465 | -
aminopeptidase | H2O + Ala-His ⇌ L-Alanine + L-Histidine | cytosol | 3.4.13.18 | RD1_RS04375 or RD1_RS14330 or RD1_RS15275 or RD1_RS01465 | -
methionyl aminopeptidase | H2O + H+ + met-L-ala-L ⇌ L-Alanine + L-Methionine | cytosol | - | RD1_RS04375 or RD1_RS14330 or RD1_RS15275 or RD1_RS01465 | -
aminopeptidase | H2O + Gly-Met ⇌ Glycine + L-Methionine | cytosol | 3.4.13.18 | RD1_RS04375 or RD1_RS14330 or RD1_RS15275 or RD1_RS01465 | -
Gly-Leu aminopeptidase | H2O + Gly-Leu ⇌ Glycine + L-Leucine | cytosol | 3.4.11.2 | RD1_RS04375 or RD1_RS14330 or RD1_RS15275 or RD1_RS01465 | -
methionyl aminopeptidase | H2O + gly-asn-L ⇌ Glycine + L-Asparagine | cytosol | - | RD1_RS04375 or RD1_RS14330 or RD1_RS15275 or RD1_RS01465 | -
rxn11940 | H2O + NAD + Mg-Protoporphyrin IX 13-monomethyl ester ⇌ NADH + H+ + 13(1)-Hydroxy-Mg-protoporphyrin IX 13-monomethyl ester | cytosol | - | RD1_RS07840 | -
rxn11941 | NAD + 13(1)-Hydroxy-Mg-protoporphyrin IX 13-monomethyl ester ⇌ NADH + H+ + 13(1)-Oxo-Mg-protoporphyrin IX 13-monomethyl ester | cytosol | - | RD1_RS07840 | -
rxn11942 | NAD + 13(1)-Oxo-Mg-protoporphyrin IX 13-monomethyl ester ⇌ NADH + 2 H+ + Divinylprotochlorophyllide | cytosol | - | RD1_RS07840 | -
NAD kinase (dTTP) | NAD + TTP ⇌ NADP + H+ + dTDP | cytosol | 2.7.1.23 | RD1_RS18255 | -
methionyl aminopeptidase | H2O + gly-pro-L → Glycine + L-Proline | cytosol | - | RD1_RS04375 or RD1_RS14330 or RD1_RS15275 or RD1_RS01465 | -
(S)-2-methylbutanoyl-CoA:oxygen 2,3-oxidoreductase | O2 + 2 2-Methylbutyryl-CoA → 2 H2O + 2 Tiglyl-CoA | cytosol | 1.3.99.2 | (RD1_RS07900 and RD1_RS16920 and RD1_RS02340) or RD1_RS02805 | -
FACOAL150(anteiso) | ATP + CoA + fa4 → PPi + AMP + fa4coa | cytosol | 6.2.1.3 | RD1_RS10155 and RD1_RS05075 and RD1_RS06820 and RD1_RS13110 and RD1_RS03225 and RD1_RS02530 and RD1_RS09135 | -
NCAIR synthetase and NCAIR mutase | ATP + H2CO3 + AIR → ADP + Phosphate + H+ + 5'-Phosphoribosyl-4-carboxy-5-aminoimidazole | cytosol | - | RD1_RS16150 and RD1_RS16155 | -
14-methyl-trans-pentadec-2-enoyl-ACP:NAD+ oxidoreductase (A-specific) | NADH + H+ + 14-methyl-trans-pentadec-2-enoyl-ACP → NAD + 14-methyl-pentadecanoyl-ACP | cytosol | 1.3.1.0 | RD1_RS17975 and RD1_RS14685 | -
Acetyl-CoA:carbon-dioxide ligase (ADP-forming) | Acetyl-CoA + Carboxybiotin-carboxyl-carrier protein → Malonyl-CoA + Holo-[carboxylase] | cytosol | 6.4.1.2 | RD1_RS01535 and RD1_RS04595 | -
10-methyl-trans-undec-2-enoyl-ACP:NAD+ oxidoreductase (A-specific) | NADH + H+ + 10-methyl-trans-undec-2-enoyl-ACP → NAD + 10-methyl-undecanoyl-ACP | cytosol | 1.3.1.0 | RD1_RS17975 and RD1_RS14685 | -
10-methyl-undecanoyl-ACP:malonyl-[acyl-carrier-protein] C-acyltransferase (decarboxylating) | Malonyl-acyl-carrierprotein- + 10-methyl-undecanoyl-ACP → CO2 + ACP + 12-methyl-3-oxo-tridecanoyl-ACP | cytosol | 2.3.1.0 | RD1_RS16065 and RD1_RS13950 and RD1_RS14510 | -
12-methyl-3-oxo-tridecanoyl-ACP:NADP+ oxidoreductase | NADPH + H+ + 12-methyl-3-oxo-tridecanoyl-ACP ⇌ NADP + 12-methyl-3-hydroxy-tridecanoyl-ACP | cytosol | 1.1.1.0 | RD1_RS02335 and RD1_RS13965 | -
6-methyl-trans-hept-2-enoyl-ACP:NAD+ oxidoreductase (A-specific) | NADH + H+ + 6-methyl-trans-hept-2-enoyl-ACP → NAD + 6-methyl-heptanoyl-ACP | cytosol | 1.3.1.0 | RD1_RS17975 and RD1_RS14685 | -
6-methyl-heptanoyl-ACP:malonyl-[acyl-carrier-protein] C-acyltransferase (decarboxylating) | Malonyl-acyl-carrierprotein- + 6-methyl-heptanoyl-ACP → CO2 + ACP + 8-methyl-3-oxo-nonanoyl-ACP | cytosol | 2.3.1.0 | RD1_RS16065 and RD1_RS13950 and RD1_RS14510 | -
8-methyl-3-oxo-nonanoyl-ACP:NADP+ oxidoreductase | NADPH + H+ + 8-methyl-3-oxo-nonanoyl-ACP ⇌ NADP + 8-methyl-3-hydroxy-nonanoyl-ACP | cytosol | 1.1.1.0 | RD1_RS02335 and RD1_RS13965 | -
guanylate kinase (GMP:dATP) | H+ + dATP + GMP ⇌ GDP + dADP | cytosol | - | RD1_RS10975 and RD1_RS12140 | -
RNA transcription | → RNA transcription | cytosol | - | RD1_RS18390 and RD1_RS06040 and RD1_RS06310 and RD1_RS01905 and RD1_RS01810 and RD1_RS06655 and RD1_RS08275 and RD1_RS06760 and RD1_RS18380 | -
Ferrocytochrome-c:oxygen oxidoreductase | O2 + 4 H+ + 4 Cytochrome c2+ ⇌ 2 H2O + 4 Cytochrome c3+ | cytosol | 1.7.2.1, 1.9.3.1 | RD1_RS09860 or RD1_RS05875 or RD1_RS09100 or RD1_RS05870 or RD1_RS05865 or RD1_RS05860 or RD1_RS09880 | -
aldehyde dehydrogenase (aminoacetaldehyde, NAD) | H2O + NAD + Aminoacetaldehyde → NADH + Glycine + 2 H+ | cytosol | - | RD1_RS13440 and RD1_RS10025 and RD1_RS03040 | -
aminopeptidase | H2O + Ala-Leu → L-Alanine + L-Leucine | cytosol | 3.4.13.18 | RD1_RS04375 or RD1_RS14330 or RD1_RS15275 or RD1_RS01465 | -
FACOAL170(anteiso) | ATP + CoA + fa12 → PPi + AMP + fa12coa | cytosol | 6.2.1.3 | RD1_RS10155 and RD1_RS05075 and RD1_RS06820 and RD1_RS13110 and RD1_RS03225 and RD1_RS02530 and RD1_RS09135 | -
2-octaprenyl-6-methoxyphenol hydroxylase | O2 + 2-Octaprenyl-6-methoxyphenol → H2O + 2-Octaprenyl-6-methoxy-1,4-benzoquinone | cytosol | - | RD1_RS09055 | -
Protein biosynthesis | → Protein biosynthesis | cytosol | - | RD1_RS09230 and RD1_RS06575 and RD1_RS06580 and RD1_RS18595 and RD1_RS06595 and RD1_RS06505 and RD1_RS06600 and RD1_RS06475 and RD1_RS06030 and RD1_RS06565 and RD1_RS11705 and RD1_RS12210 and RD1_RS06520 and RD1_RS18365 and RD1_RS14465 and RD1_RS12030 and RD1_RS00220 and RD1_RS04780 and RD1_RS13985 and RD1_RS12035 and RD1_RS06180 and RD1_RS15565 and RD1_RS06480 and RD1_RS18370 and RD1_RS06470 and RD1_RS06660 and RD1_RS02950 and RD1_RS06025 and RD1_RS06515 and RD1_RS04650 and RD1_RS14770 and RD1_RS09720 and RD1_RS14555 and RD1_RS06510 and RD1_RS06570 and RD1_RS04655 and RD1_RS09250 and RD1_RS04665 and RD1_RS08090 and RD1_RS08705 and RD1_RS09255 and RD1_RS04675 and RD1_RS12450 and RD1_RS12265 and RD1_RS09000 and RD1_RS13990 and RD1_RS06610 and RD1_RS06560 and RD1_RS13995 and RD1_RS14500 and RD1_RS09605 and RD1_RS14630 and RD1_RS06525 and RD1_RS06590 and RD1_RS05420 and RD1_RS18405 and RD1_RS06605 and RD1_RS11575 and RD1_RS06625 and RD1_RS08990 and RD1_RS18395 and RD1_RS12260 and RD1_RS18400 and RD1_RS06485 and RD1_RS07765 and RD1_RS06050 and RD1_RS06585 and RD1_RS06645 and RD1_RS15305 and RD1_RS00955 and RD1_RS06765 and RD1_RS05460 and RD1_RS06650 | -
Adenosine 3',5'-bisphosphate 3'-phosphohydrolase | H2O + Adenosine 3-5-bisphosphate → Phosphate + AMP | cytosol | 3.1.3.7 | RD1_RS01760 | -
acyl-CoA dehydrogenase (decanoyl-CoA) | NADH + H+ + (2E)-Decenoyl-CoA → NAD + Decanoyl-CoA | cytosol | - | RD1_RS07900 and RD1_RS02340 and RD1_RS16920 | -
2-Acetolactate methylmutase | ALCTT ⇌ 2-Oxo-3-hydroxyisovalerate | cytosol | 5.4.99.3 | RD1_RS09035 | -
3-Oxooctodecanoyl-ACP:malonyl-[acyl-carrier-protein] C-acyltransferase (decarboxylating) | hexadecanoyl-acp + Malonyl-acyl-carrierprotein- → CO2 + ACP + 3-Oxooctodecanoyl-ACP | cytosol | 2.3.1.0 | RD1_RS16065 and RD1_RS13950 and RD1_RS14510 | -
3-Hydroxyoctodecanoyl-ACP:NADP+ oxidoreductase | NADPH + H+ + 3-Oxooctodecanoyl-ACP ⇌ NADP + 3-Hydroxyoctodecanoyl-ACP | cytosol | 1.1.1.0 | RD1_RS02335 and RD1_RS13965 | -
rxn04132 | H2O + 5-Hydroxyisourate → CO2 + H+ + (R)-Allantoin | cytosol | - | - | -
ATP:5-dehydro-2-deoxy-D-gluconate 6-phosphotransferase | ATP + DKH ⇌ ADP + H+ + DKHP | cytosol | - | RD1_RS02245 and RD1_RS01020 and RD1_RS01015 | -
FACOAL140(ISO) | ATP + CoA + fa1 → PPi + AMP + fa1coa | cytosol | 6.2.1.3 | RD1_RS10155 and RD1_RS05075 and RD1_RS06820 and RD1_RS03225 and RD1_RS13110 and RD1_RS02530 and RD1_RS09135 | -
beta-glucosidase (methyl-alpha-D-glucoside) | H2O + alpha-Methyl-D-glucoside ⇌ D-Glucose + Methanol | cytosol | 3.2.1.21 | RD1_RS10685 | -
D-glucose aldose-ketose-isomerase | D-Glucose ⇌ D-Fructose | cytosol | 5.3.1.5 | RD1_RS17010 | -
ATP:D-fructose 6-phosphotransferase | ATP + D-Fructose ⇌ ADP + H+ + D-fructose-6-phosphate | cytosol | 2.7.1.1, 2.7.1.4 | RD1_RS13250 and RD1_RS04440 | -
D-glucose-6-phosphate aldose-ketose-isomerase | D-glucose-6-phosphate ⇌ D-fructose-6-phosphate | cytosol | 5.3.1.9 | RD1_RS12495 | -
beta-glucosidase | H2O + beta-Methylglucoside ⇌ D-Glucose + Methanol | cytosol | 3.2.1.21 | RD1_RS10685 | -
rxn00847 | Pyrroloquinoline-quinone + Methanol → Formaldehyde + PQQH2 | cytosol | 1.1.99.8 | RD1_RS04090 | -
4-methyl-trans-pent-2-enoyl-ACP:NAD+ oxidoreductase (A-specific) | NADH + H+ + 4-methyl-trans-pent-2-enoyl-ACP → NAD + 4-methyl-pentanoyl-ACP | cytosol | 1.3.1.0 | RD1_RS17975 and RD1_RS14685 | -
4-methyl-pentanoyl-ACP:malonyl-[acyl-carrier-protein] C-acyltransferase (decarboxylating) | Malonyl-acyl-carrierprotein- + 4-methyl-pentanoyl-ACP → CO2 + ACP + 6-methyl-3-oxo-heptanoyl-ACP | cytosol | 2.3.1.0 | RD1_RS16065 and RD1_RS13950 and RD1_RS14510 | -
6-methyl-3-oxo-heptanoyl-ACP:NADP+ oxidoreductase | NADPH + H+ + 6-methyl-3-oxo-heptanoyl-ACP ⇌ NADP + 6-methyl-3-hydroxy-heptanoyl-ACP | cytosol | 1.1.1.0 | RD1_RS02335 and RD1_RS13965 | -
12-methyl-trans-tridec-2-enoyl-ACP:NAD+ oxidoreductase (A-specific) | NADH + H+ + 12-methyl-trans-tridec-2-enoyl-ACP → NAD + 12-methyl-tridecanoyl-ACP | cytosol | 1.3.1.0 | RD1_RS17975 and RD1_RS14685 | -
12-methyl-tridecanoyl-ACP:malonyl-[acyl-carrier-protein] C-acyltransferase (decarboxylating) | Malonyl-acyl-carrierprotein- + 12-methyl-tridecanoyl-ACP → CO2 + ACP + 14-methyl-3-oxo-pentadecanoyl-ACP | cytosol | 2.3.1.0 | RD1_RS16065 and RD1_RS13950 and RD1_RS14510 | -
14-methyl-3-oxo-pentadecanoyl-ACP:NADP+ oxidoreductase | NADPH + H+ + 14-methyl-3-oxo-pentadecanoyl-ACP ⇌ NADP + 14-methyl-3-hydroxy-pentadecanoyl-ACP | cytosol | 1.1.1.0 | RD1_RS02335 and RD1_RS13965 | -
peptide-methionine:thioredoxin-disulfide S-oxidoreductase | H2O + trdox + Peptide-L-methionine ⇌ trdrd + Peptide-L-methionine (R)-S-oxide | cytosol | 1.8.4.12 | RD1_RS02745 | -
Glycerone phosphate phosphohydrolase (alkaline optimum) | H2O + Glycerone-phosphate → Phosphate + Glycerone | cytosol | 3.1.3.1, 3.1.3.2 | RD1_RS19735 and RD1_RS20565 | -
glycerol-3-phosphate: acyl-coa acyltransferase (16:0) | H+ + Glycerol-3-phosphate + Palmitoyl-CoA → CoA + 1-hexadecanoyl-sn-glycerol 3-phosphate | cytosol | 2.3.1.15 | RD1_RS14505 and RD1_RS15750 | -
palmitoyl-1-acylglycerol-3-phosphate O-acyltransferase | Palmitoyl-CoA + 1-hexadecanoyl-sn-glycerol 3-phosphate → CoA + 1,2-dihexadecanoyl-sn-glycerol 3-phosphate | cytosol | 2.3.1.51 | RD1_RS12220 | -
4a-hydroxytetrahydrobiopterin hydro-lyase | 4a-Hydroxytetrahydrobiopterin ⇌ H2O + Dihydrobiopterin | cytosol | 4.2.1.96 | RD1_RS04345 | -
FACOAL170(ISO) | ATP + CoA + fa11 → PPi + AMP + fa11coa | cytosol | 6.2.1.3 | RD1_RS10155 and RD1_RS05075 and RD1_RS06820 and RD1_RS03225 and RD1_RS13110 and RD1_RS02530 and RD1_RS09135 | -
FACOAL150(ISO) | ATP + CoA + fa3 → PPi + AMP + fa3coa | cytosol | 6.2.1.3 | RD1_RS10155 and RD1_RS05075 and RD1_RS06820 and RD1_RS03225 and RD1_RS13110 and RD1_RS02530 and RD1_RS09135 | -
Dihydrolipoamide:NAD+ oxidoreductase | NAD + Dihydrolipoamide ⇌ NADH + H+ + Lipoamide | cytosol | 1.8.1.4 | (RD1_RS13775 and RD1_RS16865) or RD1_RS07395 | -
8-methyl-trans-non-2-enoyl-ACP:NAD+ oxidoreductase (A-specific) | NADH + H+ + 8-methyl-trans-non-2-enoyl-ACP → NAD + 8-methyl-nonanoyl-ACP | cytosol | 1.3.1.0 | RD1_RS17975 and RD1_RS14685 | -
8-methyl-nonanoyl-ACP:malonyl-[acyl-carrier-protein] C-acyltransferase (decarboxylating) | Malonyl-acyl-carrierprotein- + 8-methyl-nonanoyl-ACP → CO2 + ACP + 10-methyl-3-oxo-undecanoyl-ACP | cytosol | 2.3.1.0 | RD1_RS16065 and RD1_RS13950 and RD1_RS14510 | -
10-methyl-3-oxo-undecanoyl-ACP:NADP+ oxidoreductase | NADPH + H+ + 10-methyl-3-oxo-undecanoyl-ACP ⇌ NADP + 10-methyl-3-hydroxy-undecanoyl-ACP | cytosol | 1.1.1.0 | RD1_RS02335 and RD1_RS13965 | -
1,4-alpha-glucan-branching enzyme | Phosphate + Glycogen ⇌ Glucose-1-phosphate + glycogen(n-1) | cytosol | - | RD1_RS13245 | -
acyl-CoA dehydrogenase (dodecanoyl-CoA) | NADH + H+ + (2E)-Dodecenoyl-CoA → NAD + Lauroyl-CoA | cytosol | - | RD1_RS07900 and RD1_RS16920 and RD1_RS02340 | -
rxn04133 | H2O + 5-Hydroxyisourate → CO2 + H+ + Allantoin | cytosol | - | - | -
Nitrogen:(NAD) oxidoreductase (N2O-forming) | NADH + H+ + Nitrous oxide → H2O + NAD + N2 | cytosol | 1.7.99.6 | RD1_RS07145 | -
Acetamide amidohydrolase | H2O + Acetamide → NH3 + Acetate | cytosol | 3.5.1.4 | RD1_RS03915 and RD1_RS01840 | -
trans-Octodec-2-enoyl-ACP:NAD+ oxidoreductase (A-specific) | NADH + H+ + trans-Octodec-2-enoyl-ACP → NAD + Octodecanoyl-ACP | cytosol | 1.3.1.0 | RD1_RS17975 and RD1_RS14685 | -
2-Methylpropanoyl-CoA:oxygen 2,3-oxidoreductase | O2 + 2 Isobutyryl-CoA → 2 H2O + 2 Methacrylyl-CoA | cytosol | 1.3.99.2 | RD1_RS02805 | -
rxn12008 | Isopentenyldiphosphate + all-trans-Heptaprenyl diphosphate → PPi + H+ + Farnesylfarnesylgeraniol | cytosol | 2.5.1.- | - | -
menaquinone biosynthesis protein-related | 2-Oxoglutarate + H+ + Isochorismate → CO2 + Pyruvate + SHCHC | cytosol | 2.5.1.64, 4.1.1.71, 4.1.3.- | - | -
2-Acetolactate pyruvate-lyase (carboxylating) | TPP + ALCTT ⇌ Pyruvate + 2-Hydroxyethyl-ThPP | cytosol | 2.2.1.6 | RD1_RS12930 and RD1_RS12920 | -
(S)-2-Aceto-2-hydroxybutanoate pyruvate-lyase (carboxylating) | 2-Oxobutyrate + 2-Hydroxyethyl-ThPP ⇌ TPP + 2-Aceto-2-hydroxybutanoate | cytosol | 2.2.1.6 | RD1_RS12930 and RD1_RS12920 | -
Spermidine synthase | S-Adenosyl-L-methionine + Putrescine → CO2 + 5-Methylthioadenosine + Spermidine | cytosol | - | - | -
S-Adenosyl-L-methionine hydrolase | H+ + 5-Methylthioadenosine + L-Homoserine → H2O + S-Adenosyl-L-methionine | cytosol | 3.3.1.2 | - | -